A KEGG organism pathway
Organism: Candidatus Portiera aleyrodidarum AF-CAI (Prokaryotes > Bacteria > other Gammaproteobacteria > Portiera)
The steps and any description are KEGG's general ones. This genome's genes are matched to them by orthology.

## Reactions
L-Aspartate => 4-Phospho-L-aspartate. ATP + L-Aspartate <=> ADP + 4-Phospho-L-aspartate (R00480, EC 2.7.2.4). Catalysed by aspartate kinase: lysC (PLF_199).
Pyruvate + L-Aspartate 4-semialdehyde => (2S,4S)-4-Hydroxy-2,3,4,5-tetrahydrodipicolinate. L-Aspartate 4-semialdehyde + Pyruvate <=> (2S,4S)-4-Hydroxy-2,3,4,5-tetrahydrodipicolinate + H2O (R10147, EC 4.3.3.7). Catalysed by 4-hydroxy-tetrahydrodipicolinate synthase: dapA (PLF_174).
(2S,4S)-4-Hydroxy-2,3,4,5-tetrahydrodipicolinate => 2,3,4,5-Tetrahydrodipicolinate. 2,3,4,5-Tetrahydrodipicolinate + NAD+ + H2O <=> (2S,4S)-4-Hydroxy-2,3,4,5-tetrahydrodipicolinate + NADH + H+ (R04198, EC 1.17.1.8). Catalysed by 4-hydroxy-tetrahydrodipicolinate reductase: dapB (PLF_014).
(2S,4S)-4-Hydroxy-2,3,4,5-tetrahydrodipicolinate => 2,3,4,5-Tetrahydrodipicolinate. 2,3,4,5-Tetrahydrodipicolinate + NADP+ + H2O <=> (2S,4S)-4-Hydroxy-2,3,4,5-tetrahydrodipicolinate + NADPH + H+ (R04199, EC 1.17.1.8). Catalysed by 4-hydroxy-tetrahydrodipicolinate reductase: dapB.

## Other genes on the map
asd (PLF_048): Aspartate-semialdehyde dehydrogenase [K00133; EC 1.2.1.11]

The pathway described above: Monobactam biosynthesis - Candidatus Portiera aleyrodidarum AF-CAI
KEGG pathway pli00261
Class: Metabolism > Biosynthesis of other secondary metabolites
